Pathway: Amino sugar and nucleotide sugar metabolism - Escherichia coli LF82
KEGG pathway elf00520
Organism: Escherichia coli LF82 (Prokaryotes > Bacteria > Enterobacteria > Escherichia)
Derived from the reference map by orthology, which does not show that the pathway is active here.
Class: Metabolism > Glycan biosynthesis and metabolism

[UDP-MurNAc biosynthesis, Fru-6P => UDP-MurNAc (module M00995, complete in this genome)]
1. D-Fructose 6-phosphate => D-Glucosamine 6-phosphate. L-Glutamine + D-Fructose 6-phosphate <=> L-Glutamate + D-Glucosamine 6-phosphate (R00768, EC 2.6.1.16). Catalysed by glutamine---fructose-6-phosphate transaminase (isomerizing): glmS (LF82_0844).
2. D-Glucosamine 6-phosphate <=> alpha-D-Glucosamine 1-phosphate. alpha-D-Glucosamine 1-phosphate <=> D-Glucosamine 6-phosphate (R02060, EC 5.4.2.10). Catalysed by phosphoglucosamine mutase: glmM (LF82_0843).
3. alpha-D-Glucosamine 1-phosphate => N-Acetyl-alpha-D-glucosamine 1-phosphate. Acetyl-CoA + alpha-D-Glucosamine 1-phosphate <=> CoA + N-Acetyl-alpha-D-glucosamine 1-phosphate (R05332, EC 2.3.1.157). Catalysed by bifunctional UDP-N-acetylglucosamine pyrophosphorylase / glucosamine-1-phosphate N-acetyltransferase: glmU (LF82_0845).
4. N-Acetyl-alpha-D-glucosamine 1-phosphate => UDP-N-acetyl-alpha-D-glucosamine. UTP + N-Acetyl-alpha-D-glucosamine 1-phosphate <=> Diphosphate + UDP-N-acetyl-alpha-D-glucosamine (R00416, EC 2.7.7.23). Catalysed by bifunctional UDP-N-acetylglucosamine pyrophosphorylase / glucosamine-1-phosphate N-acetyltransferase: glmU.
5. UDP-N-acetyl-alpha-D-glucosamine => UDP-N-acetyl-3-(1-carboxyvinyl)-D-glucosamine. Phosphoenolpyruvate + UDP-N-acetyl-alpha-D-glucosamine <=> UDP-N-acetyl-3-(1-carboxyvinyl)-D-glucosamine + Orthophosphate (R00660, EC 2.5.1.7). Catalysed by UDP-N-acetylglucosamine 1-carboxyvinyltransferase: murA (LF82_1415).
6. UDP-N-acetyl-3-(1-carboxyvinyl)-D-glucosamine => UDP-N-acetylmuramate. UDP-N-acetylmuramate + NAD+ <=> UDP-N-acetyl-3-(1-carboxyvinyl)-D-glucosamine + NADH + H+ (R03191, EC 1.3.1.98). Catalysed by UDP-N-acetylmuramate dehydrogenase: murB (LF82_1416). Alternatively: UDP-N-acetylmuramate + NADP+ <=> UDP-N-acetyl-3-(1-carboxyvinyl)-D-glucosamine + NADPH + H+ (R03192, EC 1.3.1.98). Catalysed by UDP-N-acetylmuramate dehydrogenase: murB.

[UDP-Glc biosynthesis, Glc => UDP-Glc (module M00549, complete in this genome)]
1. alpha-D-Glucose => alpha-D-Glucose 6-phosphate. ATP + alpha-D-Glucose <=> ADP + alpha-D-Glucose 6-phosphate (R01786, EC 2.7.1.2). Catalysed by glucokinase: glk (LF82_0842).
2. alpha-D-Glucose 6-phosphate <=> D-Glucose 1-phosphate. D-Glucose 1-phosphate <=> alpha-D-Glucose 6-phosphate (R00959, EC 5.4.2.2). Catalysed by phosphoglucomutase: pgm (LF82_1632).
3. D-Glucose 1-phosphate <=> UDP-glucose. UTP + D-Glucose 1-phosphate <=> Diphosphate + UDP-glucose (R00289, EC 2.7.7.9). Catalysed by UTP--glucose-1-phosphate uridylyltransferase: galF (LF82_0793), galU (LF82_0800).

[GDP-Man biosynthesis, Fru-6P => GDP-Man (module M01000, complete in this genome)]
1. D-Fructose 6-phosphate <=> D-Mannose 6-phosphate. D-Mannose 6-phosphate <=> D-Fructose 6-phosphate (R00772, EC 5.3.1.8). Catalysed by mannose-6-phosphate isomerase: manA (LF82_1270).
2. D-Mannose 6-phosphate <=> D-Mannose 1-phosphate (R01818, EC 5.4.2.8). Catalysed by phosphomannomutase: cpsG (LF82_0346).
3. D-Mannose 1-phosphate <=> GDP-mannose. GTP + D-Mannose 1-phosphate <=> Diphosphate + GDP-mannose (R00885, EC 2.7.7.13). Catalysed by mannose-1-phosphate guanylyltransferase: cpsB (LF82_0345).

[UDP-Gal biosynthesis, Gal => UDP-Gal (module M00554, complete in this genome)]
1. alpha-D-Galactose => alpha-D-Galactose 1-phosphate. ATP + alpha-D-Galactose <=> ADP + alpha-D-Galactose 1-phosphate (R01092, EC 2.7.1.6). Catalysed by galactokinase: galK (LF82_0794).
2. alpha-D-Galactose 1-phosphate <=> UDP-alpha-D-galactose. UDP-glucose + alpha-D-Galactose 1-phosphate <=> D-Glucose 1-phosphate + UDP-alpha-D-galactose (R00955, EC 2.7.7.12). Catalysed by UDPglucose--hexose-1-phosphate uridylyltransferase: galT (LF82_0799).

[Further reactions]
1,6-Anhydro-N-acetyl-beta-muramate => N-Acetylmuramic acid 6-phosphate. ATP + 1,6-Anhydro-N-acetyl-beta-muramate + H2O <=> ADP + N-Acetylmuramic acid 6-phosphate (R12755, EC 2.7.1.170). Catalysed by anhydro-N-acetylmuramic acid kinase: anmK (LF82_0092).
UDP-glucose => UDP-glucuronate. UDP-glucose + H2O + 2 NAD+ <=> UDP-glucuronate + 2 NADH + 2 H+ (R00286, EC 1.1.1.22). Catalysed by UDPglucose 6-dehydrogenase: ugd (LF82_2358).
N-Acetyl-D-glucosamine => N-Acetyl-D-glucosamine 6-phosphate. ATP + N-Acetyl-D-glucosamine <=> ADP + N-Acetyl-D-glucosamine 6-phosphate (R01201, EC 2.7.1.59). Catalysed by N-acetylglucosamine kinase: nagK (LF82_1444).
UDP-glucose <=> UDP-alpha-D-galactose (R00291, EC 5.1.3.2). Catalysed by UDP-glucose 4-epimerase: galE (LF82_0792).
D-Glucosamine 6-phosphate => D-Fructose 6-phosphate. D-Glucosamine 6-phosphate + H2O <=> D-Fructose 6-phosphate + Ammonia (R00765, EC 3.5.99.6). Catalysed by glucosamine-6-phosphate deaminase: nagB (LF82_1440).
UDP-N-acetyl-alpha-D-glucosamine <=> UDP-N-acetyl-D-mannosamine (R00420, EC 5.1.3.14). Catalysed by UDP-N-acetylglucosamine 2-epimerase (non-hydrolysing): rffE (LF82_1859).
Chitin => N-Acetyl-D-glucosamine. Chitin + H2O <=> N-Acetyl-D-glucosamine + Chitin (R01206, EC 3.2.1.14). Catalysed by bifunctional chitinase/lysozyme: chiA (LF82_0302).
N-Acetyl-D-mannosamine => N-Acetyl-D-mannosamine 6-phosphate. ATP + N-Acetyl-D-mannosamine <=> ADP + N-Acetyl-D-mannosamine 6-phosphate (R02705, EC 2.7.1.60). Catalysed by N-acylmannosamine kinase: nanK (LF82_1449).
N-Acetyl-D-mannosamine 6-phosphate <=> N-Acetyl-D-glucosamine 6-phosphate. N-Acetyl-D-glucosamine 6-phosphate <=> N-Acetyl-D-mannosamine 6-phosphate (R02087, EC 5.1.3.9). Catalysed by N-acylglucosamine-6-phosphate 2-epimerase: nanE (LF82_1448).
N-Acetyl-D-glucosamine 6-phosphate => D-Glucosamine 6-phosphate. N-Acetyl-D-glucosamine 6-phosphate + H2O <=> D-Glucosamine 6-phosphate + Acetate (R02059, EC 3.5.1.25). Catalysed by N-acetylglucosamine-6-phosphate deacetylase: nagA (LF82_1439).
N-Acetyl-D-glucosamine => N-Acetyl-D-glucosamine 6-phosphate. Protein N(pi)-phospho-L-histidine + N-Acetyl-D-glucosamine <=> Protein histidine + N-Acetyl-D-glucosamine 6-phosphate (R05199, EC 2.7.1.193). Catalysed by sugar PTS system EIIA component: crr (LF82_0357); N-acetylglucosamine PTS system EIICBA or EIICB component: nagE (LF82_1443).
Chitin => Chitobiose. Chitin + H2O <=> Chitobiose + Chitin (R02334, EC 3.2.1.14). Catalysed by bifunctional chitinase/lysozyme: chiA.
Chitobiose => N-Acetyl-D-glucosamine. Chitobiose + H2O <=> 2 N-Acetyl-D-glucosamine (R00022, EC 3.2.1.52). Catalysed by beta-N-acetylhexosaminidase: nagZ (LF82_1445).
N-Acetylmuramic acid 6-phosphate <=> N-Acetyl-D-glucosamine 6-phosphate. (R)-Lactate + N-Acetyl-D-glucosamine 6-phosphate <=> N-Acetylmuramic acid 6-phosphate + H2O (R08555, EC 4.2.1.126). Catalysed by N-acetylmuramic acid 6-phosphate etherase: murQ (LF82_1424).
N-Acetylmuramate => N-Acetylmuramic acid 6-phosphate. N-Acetylmuramate + Protein N(pi)-phospho-L-histidine <=> N-Acetylmuramic acid 6-phosphate + Protein histidine (R08559, EC 2.7.1.192). Catalysed by sugar PTS system EIIA component: crr; N-acetylmuramic acid PTS system EIICB component: murP (LF82_1423).
alpha-D-Glucose 6-phosphate <=> beta-D-Fructose 6-phosphate (R02740, EC 5.3.1.9). Catalysed by glucose-6-phosphate isomerase: pgi (LF82_1629).
alpha-D-Glucose 6-phosphate <=> D-Fructose 6-phosphate (R13199, EC 5.3.1.9). Catalysed by glucose-6-phosphate isomerase: pgi.
D-Glucose 1-phosphate <=> ADP-glucose. ATP + D-Glucose 1-phosphate <=> Diphosphate + ADP-glucose (R00948, EC 2.7.7.27). Catalysed by glucose-1-phosphate adenylyltransferase: glgC (LF82_0838).
D-Mannose => D-Mannose 6-phosphate. Protein N(pi)-phospho-L-histidine + D-Mannose <=> Protein histidine + D-Mannose 6-phosphate (R02630, EC 2.7.1.191). Catalysed by mannose PTS system EIIAB component: manX (LF82_1271); mannose PTS system EIIC component: manY (LF82_1272); mannose PTS system EIID component: manZ (LF82_1273).
GDP-L-fucose <=> GDP-4-dehydro-6-deoxy-D-mannose. GDP-L-fucose + NADP+ <=> GDP-4-dehydro-6-deoxy-D-mannose + NADPH + H+ (R05692, EC 1.1.1.271). Catalysed by GDP-L-fucose synthase: fcl (LF82_0626).
D-Fructose => D-Fructose 6-phosphate. ATP + D-Fructose <=> ADP + D-Fructose 6-phosphate (R00760, EC 2.7.1.4). Catalysed by fructokinase: LF82_565, mak (LF82_1256).
D-Glucose => alpha-D-Glucose 6-phosphate. Protein N(pi)-phospho-L-histidine + D-Glucose <=> Protein histidine + alpha-D-Glucose 6-phosphate (R02738, EC 2.7.1.199). Catalysed by sugar PTS system EIIA component: crr; glucose PTS system EIICB or EIICBA component: ptsG (LF82_1768); maltose/glucose PTS system EIICB component: LF82_450, malX (LF82_1267); glucose PTS system EIICBA or EIICB component: LF82_585.

[Other genes on the map]
nanA (LF82_1446): N-acetylneuraminate lyase [K01639; EC 4.1.3.3]
rffD (LF82_1858): UDP-N-acetyl-D-mannosamine dehydrogenase [K02472; EC 1.1.1.336]
arnA (LF82_0136): bifunctional polymyxin resistance protein arnA [K10011; EC 2.1.2.13, 1.1.1.305]
arnB (LF82_0137): UDP-4-amino-4-deoxy-L-arabinose--oxoglutarate [K07806; EC 2.6.1.87]
arnC (LF82_0138): Undecaprenyl-phosphate 4-deoxy-4-formamido-L-arabinose [K10012; EC 2.4.2.53]
yfbH (LF82_3048): Uncharacterized protein yfbH [K13014; EC 3.5.1.-]
gmd (LF82_0900): GDP-mannose 4,6-dehydratase [K01711; EC 4.2.1.47]

[Modules complete in this genome]
UDP-Glc biosynthesis, Glc => UDP-Glc (M00549)
UDP-Gal biosynthesis, Gal => UDP-Gal (M00554)
UDP-GlcNAc biosynthesis, prokaryotes, Fru-6P => UDP-GlcNAc (M00909)
UDP-MurNAc biosynthesis, Fru-6P => UDP-MurNAc (M00995)
GDP-Man biosynthesis, Fru-6P => GDP-Man (M01000)
